One subsystem of GCA_029023785.1 (dienerlab/2026_strain_course), a genome-scale metabolic model of an organism or community that the file does not name: 10 reactions and 5 genes.

reaction | equation | compartment | EC | gene rule | PMID
L-Leucine:2-oxoglutarate aminotransferase | 2-Oxoglutarate + L-Leucine ⇌ L-Glutamate + 4MOP | cytosol | 2.6.1.42 | CP118955_1_1358 | -
L-Valine:2-oxoglutarate aminotransferase | 2-Oxoglutarate + L-Valine ⇌ L-Glutamate + 3-Methyl-2-oxobutanoate | cytosol | 2.6.1.42 | CP118955_1_1358 | -
L-Isoleucine:2-oxoglutarate aminotransferase | 2-Oxoglutarate + L-Isoleucine ⇌ L-Glutamate + 3MOP | cytosol | 2.6.1.42 | CP118955_1_1358 | -
pyruvate:pyruvate acetaldehydetransferase (decarboxylating) | H+ + 2 Pyruvate → CO2 + ALCTT | cytosol | 2.2.1.6 | CP118955_1_17 or CP118955_1_873 | -
2-Acetolactate pyruvate-lyase (carboxylating) | ALCTT + TPP ⇌ Pyruvate + 2-Hydroxyethyl-ThPP | cytosol | 2.2.1.6 | CP118955_1_17 or CP118955_1_873 | -
pyruvate:thiamin diphosphate acetaldehydetransferase (decarboxylating) | H+ + Pyruvate + TPP → CO2 + 2-Hydroxyethyl-ThPP | cytosol | 2.2.1.6 | CP118955_1_1435 and CP118955_1_1436 and (CP118955_1_17 or CP118955_1_873) | -
(S)-2-Aceto-2-hydroxybutanoate pyruvate-lyase (carboxylating) | 2-Hydroxyethyl-ThPP + 2-Oxobutyrate ⇌ TPP + 2-Aceto-2-hydroxybutanoate | cytosol | 2.2.1.6 | CP118955_1_17 or CP118955_1_873 | -
(S)-2-Acetolactate pyruvate-lyase (carboxylating) | TPP + (2S)-2-hydroxy-2-methyl-3-oxobutanoate ⇌ Pyruvate + 2-Hydroxyethyl-ThPP | cytosol | 2.2.1.6 | CP118955_1_17 or CP118955_1_873 | -
pyruvate:2-oxobutanoate acetaldehydetransferase (decarboxylating) | H+ + Pyruvate + 2-Oxobutyrate → CO2 + 2-Aceto-2-hydroxybutanoate | cytosol | 2.2.1.6 | CP118955_1_17 or CP118955_1_873 | -
pyruvate:pyruvate acetaldehydetransferase (decarboxylating) | H+ + 2 Pyruvate → CO2 + (2S)-2-hydroxy-2-methyl-3-oxobutanoate | cytosol | 2.2.1.6 | CP118955_1_17 or CP118955_1_873 | -

Subsystem: L-valine biosynthesis